# Benzoate degradation - Variovorax sp. PAMC26660
KEGG pathway vaz00362
Organism: Variovorax sp. PAMC26660 (Prokaryotes > Bacteria > Betaproteobacteria > Variovorax)
Projected from a reference pathway through KEGG orthologs, so not all of it need apply to this organism.
Class: Metabolism > Xenobiotics biodegradation and metabolism

Reactions:
* 2-Oxo-2,3-dihydrofuran-5-acetate => 3-Oxoadipate. 2-Oxo-2,3-dihydrofuran-5-acetate + H2O <=> 3-Oxoadipate (R02991, EC 3.1.1.24). Catalysed by 3-oxoadipate enol-lactonase: H7F35_24525.
* Cyclohexane-1-carboxylate => trans-4-Hydroxycyclohexanecarboxylate. Cyclohexane-1-carboxylate + 2 Reduced ferredoxin + Oxygen + 2 H+ <=> trans-4-Hydroxycyclohexanecarboxylate + 2 Oxidized ferredoxin + H2O (R13327, EC 1.14.15.40). Catalysed by 3-phenylpropionate/trans-cinnamate dioxygenase ferredoxin reductase component: H7F35_04345; ferredoxin, 2Fe-2S: H7F35_12805, fdx (H7F35_26590).
* 2-Hydroxymuconate <=> gamma-Oxalocrotonate (R03966, EC 5.3.2.6). Catalysed by 4-oxalocrotonate tautomerase: H7F35_06365, H7F35_16610.
* Benzene-1,2,4-triol => 3-Hydroxy-cis,cis-muconate. Benzene-1,2,4-triol + Oxygen <=> 3-Hydroxy-cis,cis-muconate (R04061, EC 1.13.11.37). Catalysed by hydroxyquinol 1,2-dioxygenase: H7F35_06710.
* 2-Maleylacetate => 3-Oxoadipate. 3-Oxoadipate + NAD+ <=> 2-Maleylacetate + NADH + H+ (R02988, EC 1.3.1.32). Catalysed by maleylacetate reductase: H7F35_06790.
* 3-Oxoadipate => 3-Oxoadipyl-CoA. Succinyl-CoA + 3-Oxoadipate <=> Succinate + 3-Oxoadipyl-CoA (R02990, EC 2.8.3.6). Catalysed by 3-oxoadipate CoA-transferase, alpha subunit: H7F35_06940; 3-oxoadipate CoA-transferase, beta subunit: H7F35_06935.
* 3-Oxoadipyl-CoA => Succinyl-CoA + Acetyl-CoA. Succinyl-CoA + Acetyl-CoA <=> CoA + 3-Oxoadipyl-CoA (R00829, EC 2.3.1.16, 2.3.1.174). Catalysed by acetyl-CoA acyltransferase: H7F35_07585, H7F35_14795, H7F35_16135, H7F35_16340, H7F35_23725, H7F35_30320; 3-oxoadipyl-CoA thiolase: pcaF (H7F35_06930).
* 2-Maleylacetate => 3-Oxoadipate. 3-Oxoadipate + NADP+ <=> 2-Maleylacetate + NADPH + H+ (R02989, EC 1.3.1.32). Catalysed by maleylacetate reductase: H7F35_06790.
* 3,4-Dihydroxybenzoate => 3-Carboxy-cis,cis-muconate. 3,4-Dihydroxybenzoate + Oxygen <=> 3-Carboxy-cis,cis-muconate (R01631, EC 1.13.11.3). Catalysed by protocatechuate 3,4-dioxygenase, alpha subunit: pcaG (H7F35_07135); protocatechuate 3,4-dioxygenase, beta subunit: pcaH (H7F35_07130).
* 3-Carboxy-cis,cis-muconate => 2-Carboxy-2,5-dihydro-5-oxofuran-2-acetate. 2-Carboxy-2,5-dihydro-5-oxofuran-2-acetate <=> 3-Carboxy-cis,cis-muconate (R03307, EC 5.5.1.2). Catalysed by 3-carboxy-cis,cis-muconate cycloisomerase: pcaB (H7F35_24510).
* 2-Carboxy-2,5-dihydro-5-oxofuran-2-acetate <=> 2-Oxo-2,3-dihydrofuran-5-acetate. 2-Carboxy-2,5-dihydro-5-oxofuran-2-acetate <=> 2-Oxo-2,3-dihydrofuran-5-acetate + CO2 (R03470, EC 4.1.1.44). Catalysed by 4-carboxymuconolactone decarboxylase: H7F35_01340, H7F35_24515.
* Parapyruvate => Pyruvate. Parapyruvate <=> 2 Pyruvate (R00008, EC 4.1.3.17). Catalysed by 4-hydroxy-4-methyl-2-oxoglutarate aldolase: H7F35_02205, H7F35_28595.
* 4-Hydroxybenzoate <=> 3,4-Dihydroxybenzoate. 4-Hydroxybenzoate + Oxygen + NADPH + H+ <=> 3,4-Dihydroxybenzoate + NADP+ + H2O (R01298, EC 1.14.13.2). Catalysed by p-hydroxybenzoate 3-monooxygenase: pobA (H7F35_27735).
* 4-Hydroxybenzoyl-CoA => 4-Hydroxybenzoate. 4-Hydroxybenzoyl-CoA + H2O <=> 4-Hydroxybenzoate + CoA (R01301, EC 3.1.2.23). Catalysed by 4-hydroxybenzoyl-CoA thioesterase: H7F35_02895, H7F35_20665.
* Benzoyl-CoA => 2,3-Epoxy-2,3-dihydrobenzoyl-CoA. Benzoyl-CoA + NADPH + H+ + Oxygen <=> 2,3-Epoxy-2,3-dihydrobenzoyl-CoA + NADP+ + H2O (R09555, EC 1.14.13.208). Catalysed by benzoyl-CoA 2,3-epoxidase subunit A: boxA (H7F35_12430); benzoyl-CoA 2,3-epoxidase subunit B: boxB (H7F35_12425).
* 2,3-Epoxy-2,3-dihydrobenzoyl-CoA => 3,4-Didehydroadipyl-CoA semialdehyde. 2,3-Epoxy-2,3-dihydrobenzoyl-CoA + 2 H2O <=> 3,4-Didehydroadipyl-CoA semialdehyde + Formate (R09556, EC 4.1.2.44). Catalysed by benzoyl-CoA-dihydrodiol lyase: H7F35_12420.
* 3,4-Didehydroadipyl-CoA semialdehyde => 3,4-Didehydroadipyl-CoA. 3,4-Didehydroadipyl-CoA semialdehyde + NADP+ + H2O <=> 3,4-Didehydroadipyl-CoA + NADPH + H+ (R09554, EC 1.2.1.77). Catalysed by 3,4-dehydroadipyl-CoA semialdehyde dehydrogenase: H7F35_12405.
* Pimeloyl-CoA => 6-Carboxyhex-2-enoyl-CoA. Pimeloyl-CoA + NAD+ <=> 6-Carboxyhex-2-enoyl-CoA + NADH + H+ (R05311, EC 1.3.1.62). Catalysed by pimeloyl-CoA dehydrogenase large subunit: H7F35_16335; pimeloyl-CoA dehydrogenase small subunit: H7F35_16330.
* 3-Hydroxypimeloyl-CoA => 3-Oxopimeloyl-CoA. 3-Hydroxypimeloyl-CoA + NAD+ <=> 3-Oxopimeloyl-CoA + NADH + H+ (R05305, EC 1.1.1.35). Catalysed by 3-hydroxyacyl-CoA dehydrogenase: H7F35_16125, H7F35_16345, H7F35_30330.
* 3-Oxopimeloyl-CoA => Glutaryl-CoA. 3-Oxopimeloyl-CoA + CoA <=> Glutaryl-CoA + Acetyl-CoA (R05586, EC 2.3.1.16). Catalysed by acetyl-CoA acyltransferase: H7F35_07585, H7F35_14795, H7F35_16135, H7F35_16340, H7F35_23725, H7F35_30320.
* Glutaryl-CoA => Crotonoyl-CoA. Glutaryl-CoA + Electron-transferring flavoprotein <=> Crotonoyl-CoA + Reduced electron-transferring flavoprotein + CO2 (R02488, EC 1.3.8.6). Catalysed by glutaryl-CoA dehydrogenase: H7F35_12565.
* Crotonoyl-CoA => (S)-3-Hydroxybutanoyl-CoA. (S)-3-Hydroxybutanoyl-CoA <=> Crotonoyl-CoA + H2O (R03026, EC 4.2.1.17). Catalysed by enoyl-CoA hydratase: H7F35_07475.
* (S)-3-Hydroxybutanoyl-CoA => Acetoacetyl-CoA. (S)-3-Hydroxybutanoyl-CoA + NADP+ <=> Acetoacetyl-CoA + NADPH + H+ (R01976, EC 1.1.1.157). Catalysed by 3-hydroxybutyryl-CoA dehydrogenase: H7F35_09435, H7F35_20540, H7F35_32420.
* Acetoacetyl-CoA => Acetyl-CoA. 2 Acetyl-CoA <=> CoA + Acetoacetyl-CoA (R00238, EC 2.3.1.16, 2.3.1.9). Catalysed by acetyl-CoA C-acetyltransferase: H7F35_07585, H7F35_08170, H7F35_14795, H7F35_16340, H7F35_22195, H7F35_23620, H7F35_25900, H7F35_28655, H7F35_30320; acetyl-CoA acyltransferase: H7F35_07585, H7F35_14795, H7F35_16135, H7F35_16340, H7F35_23725, H7F35_30320.
* Benzoate => Benzoyl-CoA. ATP + Benzoate + CoA <=> AMP + Diphosphate + Benzoyl-CoA (R01422, EC 6.2.1.25). Catalysed by benzoate-CoA ligase: H7F35_12400.
* 3-Hydroxybenzoate => 2,5-Dihydroxybenzoate. 3-Hydroxybenzoate + Oxygen + NADH + H+ <=> 2,5-Dihydroxybenzoate + NAD+ + H2O (R02589, EC 1.14.13.24). Catalysed by 3-hydroxybenzoate 6-monooxygenase: H7F35_06805, H7F35_13960.
* 2-Pyrone-4,6-dicarboxylate => (1E)-4-Oxobut-1-ene-1,2,4-tricarboxylate. 2-Pyrone-4,6-dicarboxylate + H2O <=> (1E)-4-Oxobut-1-ene-1,2,4-tricarboxylate (R04277, EC 3.1.1.57). Catalysed by 2-pyrone-4,6-dicarboxylate lactonase: H7F35_17440.
* 4-Carboxy-4-hydroxy-2-oxoadipate <=> Oxaloacetate + Pyruvate (R00350, EC 4.1.3.17). Catalysed by 4-hydroxy-4-methyl-2-oxoglutarate aldolase: H7F35_02205, H7F35_28595.
* 2,6-Dihydroxybenzoate => Resorcinol. 2,6-Dihydroxybenzoate <=> Resorcinol + CO2 (R11353, EC 4.1.1.103). Catalysed by gamma-resorcylate decarboxylase: H7F35_06810.

Compounds on the reference map, across all species:
Pyruvate; Acetyl-CoA; Oxaloacetate; Acetaldehyde; Catechol; Succinyl-CoA; Phenol; 4-Hydroxybenzoate; Benzoate; 2,3-Dihydroxybenzoate; 3,4-Dihydroxybenzoate; Acetoacetyl-CoA; Benzoyl-CoA; Glutaryl-CoA; Hydroquinone; 3-Hydroxybenzoate; 2-Hydroxy-2,4-pentadienoate; 2,5-Dihydroxybenzoate; 2-Hydroxymuconate semialdehyde; 3-Oxoadipate; Crotonoyl-CoA; Pimeloyl-CoA; (S)-3-Hydroxybutanoyl-CoA; 3-Carboxy-cis,cis-muconate; 2-Carboxy-2,5-dihydro-5-oxofuran-2-acetate; Benzene; Resorcinol; 2-Maleylacetate; 3-Oxoadipyl-CoA; Glutaconyl-1-CoA; cis,cis-Muconate; 2-Hydroxymuconate; 4-Methoxybenzoate; Benzene-1,2,4-triol; 4-Hydroxybenzoyl-CoA; gamma-Oxalocrotonate; 2-Oxo-2,3-dihydrofuran-5-acetate; 4-Hydroxy-2-oxopentanoate; 2-Pyrone-4,6-dicarboxylate; 3-Hydroxy-cis,cis-muconate; 4-Oxocyclohexanecarboxylate; cis-1,2-Dihydrobenzene-1,2-diol; 4-Carboxy-4-hydroxy-2-oxoadipate; (1E,3E)-4-Hydroxybuta-1,3-diene-1,2,4-tricarboxylate; trans-4-Hydroxycyclohexanecarboxylate; (1E)-4-Oxobut-1-ene-1,2,4-tricarboxylate; 3-Carboxy-2-hydroxymuconate semialdehyde; 4-Carboxy-2-hydroxymuconate semialdehyde; 3-Carboxy-2,5-dihydro-5-oxofuran-2-acetate; 2-Hydroxy-2-hydropyrone-4,6-dicarboxylate; Parapyruvate; 4-Methylene-2-oxoglutarate; (1R,6S)-1,6-Dihydroxycyclohexa-2,4-diene-1-carboxylate; Cyclohexa-1,5-diene-1-carbonyl-CoA; 2-Aminobenzenesulfonate; 3-Sulfocatechol; 3-Hydroxypimeloyl-CoA; 3-Oxopimeloyl-CoA; 6-Carboxyhex-2-enoyl-CoA; 6-Hydroxycyclohex-1-ene-1-carbonyl-CoA; Cyclohexa-2,5-diene-1-carbonyl-CoA; Cyclohexa-1,4-diene-1-carbonyl-CoA; Cyclohex-1-ene-1-carbonyl-CoA; 2-Hydroxycyclohexane-1-carbonyl-CoA; 2-Oxocyclohexane-1-carbonyl-CoA; 6-Oxocyclohex-1-ene-1-carbonyl-CoA; Cyclohexane-1-carboxylate; Cyclohexane-1-carbonyl-CoA; 5-Carboxy-2-pentenoyl-CoA; (S)-5-Oxo-2,5-dihydrofuran-2-acetate; 3,4-Didehydroadipyl-CoA; 3,4-Didehydroadipyl-CoA semialdehyde; 2,3-Epoxy-2,3-dihydrobenzoyl-CoA; 2,6-Dihydroxybenzoate; cis-4-Hydroxycyclohexane-1-carboxylate; 4-Oxocyclohex-2-ene-1-carboxylate; 4-Oxocyclohex-2,5-dienecarboxylate

Related pathways:
* Glycolysis / Gluconeogenesis; Citrate cycle (TCA cycle); Tyrosine metabolism; Phenylalanine metabolism; Chlorocyclohexane and chlorobenzene degradation; Aminobenzoate degradation; Folate biosynthesis
